IAI1 (AuReMe/MeneVal): L-cysteine degradation II
Organism: an organism or community that the file does not name
3 reactions and 2 genes.

- L-cysteine -> hydrogen sulfide + 2-aminoprop-2-enoate in the cytosol. tryptophanase/L-cysteine desulfhydrase, PLP-dependent, encoded by (ECIAI1_1673) or (ECIAI1_3887).
- 2-aminoprop-2-enoate -> 2-iminopropanoate in the cytosol. RXN-15124, no gene assigned.
- 2-iminopropanoate + H2O -> pyruvate + ammonium in the cytosol. RXN-15127, no gene assigned.